A KEGG organism pathway
Organism: Asticcacaulis sp. MM231 (Prokaryotes > Bacteria > Alphaproteobacteria > Asticcacaulis)
The steps and any description are KEGG's general ones. This genome's genes are matched to them by orthology.
Only part of this genome's gene assignments is listed here.

Reaction sequence 1 (genes listed for only part of it):
1) Malonyl-[acyl-carrier protein] => Malonyl-[acp] methyl ester. Reaction R09543.
2) Malonyl-[acp] methyl ester => 3-Ketoglutaryl-[acp] methyl ester. Malonyl-[acp] methyl ester + Malonyl-[acyl-carrier protein] <=> 3-Ketoglutaryl-[acp] methyl ester + CO2 + Acyl-carrier protein (R10115, EC 2.3.1.179, 2.3.1.41). Catalysed by 3-oxoacyl-[acyl-carrier-protein] synthase I: fabB (MMA231_00718); 3-oxoacyl-[acyl-carrier-protein] synthase II: fabF (MMA231_01774).
3) 3-Ketoglutaryl-[acp] methyl ester => 3-Hydroxyglutaryl-[acp] methyl ester. 3-Ketoglutaryl-[acp] methyl ester + NADPH + H+ <=> 3-Hydroxyglutaryl-[acp] methyl ester + NADP+ (R10116, EC 1.1.1.100). Catalysed by 3-oxoacyl-[acyl-carrier protein] reductase: fabG_3 (MMA231_01772), bacG (MMA231_02062), fabG_4 (MMA231_02282), fabG_6 (MMA231_03353).
4) 3-Hydroxyglutaryl-[acp] methyl ester => Enoylglutaryl-[acp] methyl ester. 3-Hydroxyglutaryl-[acp] methyl ester <=> Enoylglutaryl-[acp] methyl ester + H2O (R10117, EC 4.2.1.59). Catalysed by 3-hydroxyacyl-[acyl-carrier-protein] dehydratase: fabZ_1 (MMA231_01981), fabZ_2 (MMA231_04351).
5) Enoylglutaryl-[acp] methyl ester => Glutaryl-[acp] methyl ester. Enoylglutaryl-[acp] methyl ester + NADPH + H+ <=> Glutaryl-[acp] methyl ester + NADP+ (R10118, EC 1.3.1.10). Catalysed by enoyl-[acyl-carrier protein] reductase I: fabI (MMA231_00719).
6) Glutaryl-[acp] methyl ester => 3-Ketopimeloyl-[acp] methyl ester. Glutaryl-[acp] methyl ester + Malonyl-[acyl-carrier protein] <=> 3-Ketopimeloyl-[acp] methyl ester + CO2 + Acyl-carrier protein (R10119, EC 2.3.1.179, 2.3.1.41). Catalysed by 3-oxoacyl-[acyl-carrier-protein] synthase I: fabB; 3-oxoacyl-[acyl-carrier-protein] synthase II: fabF.
7) 3-Ketopimeloyl-[acp] methyl ester => 3-Hydroxypimeloyl-[acp] methyl ester. 3-Ketopimeloyl-[acp] methyl ester + NADPH + H+ <=> 3-Hydroxypimeloyl-[acp] methyl ester + NADP+ (R10120, EC 1.1.1.100). Catalysed by 3-oxoacyl-[acyl-carrier protein] reductase: fabG_3, bacG, fabG_4, fabG_6.
8) 3-Hydroxypimeloyl-[acp] methyl ester => Enoylpimeloyl-[acp] methyl ester. 3-Hydroxypimeloyl-[acp] methyl ester <=> Enoylpimeloyl-[acp] methyl ester + H2O (R10121, EC 4.2.1.59). Catalysed by 3-hydroxyacyl-[acyl-carrier-protein] dehydratase: fabZ_1, fabZ_2.
9) Enoylpimeloyl-[acp] methyl ester => Pimeloyl-[acyl-carrier protein] methyl ester. Enoylpimeloyl-[acp] methyl ester + NADPH + H+ <=> Pimeloyl-[acyl-carrier protein] methyl ester + NADP+ (R10122, EC 1.3.1.10). Catalysed by enoyl-[acyl-carrier protein] reductase I: fabI.
10) Pimeloyl-[acyl-carrier protein] methyl ester => Pimeloyl-[acyl-carrier protein]. Reaction R09725.

Further reactions:
  Dethiobiotin => Biotin. Dethiobiotin + Sulfur donor + 2 S-Adenosyl-L-methionine + 2 e- + 2 H+ <=> Biotin + 2 L-Methionine + 2 5'-Deoxyadenosine (R01078, EC 2.8.1.6). Catalysed by biotin synthase: bioB (MMA231_00375).
  Biotin => Biotinyl-5'-AMP. ATP + Biotin <=> Diphosphate + Biotinyl-5'-AMP (R01074, EC 6.3.4.15). Catalysed by BirA family transcriptional regulator, biotin operon repressor / biotin---[acetyl-CoA-carboxylase] ligase: birA (MMA231_01882).
  Biotinyl-5'-AMP => Holo-[carboxylase]. Biotinyl-5'-AMP + Apo-[carboxylase] <=> AMP + Holo-[carboxylase] (R05145, EC 6.3.4.15). Catalysed by BirA family transcriptional regulator, biotin operon repressor / biotin---[acetyl-CoA-carboxylase] ligase: birA.

Name of this pathway: Biotin metabolism - Asticcacaulis sp. MM231
KEGG pathway astm00780
Class: Metabolism > Metabolism of cofactors and vitamins

Biotin (vitamin H or vitamin B7) is the essential cofactor of biotin-dependent carboxylases, such as pyruvate carboxylase and acetyl-CoA carboxylase. Mammals cannot synthesize biotin, while in bacteria, fungi, and plants it is synthesized from pimelate thioester through different pathways. In E. coli and many organisms, pimelate thioester is derived from malonyl-ACP. The pathway starts with the methylation to malonyl-ACP methyl ester, followed by the fatty acid chain elongation cycle to form pimeloyl-ACP methyl ester, which is then demethylated to form pimeloyl-ACP. Pimeloyl-ACP is converted to biotin through the final four steps in the biotin bicyclic ring assembly, which are conserved among biotin-producing organisms. In B. subtilis, biotin is derived from pimeloyl-ACP formed by oxidative cleavage of long-chain acyl-ACPs. Some bacteria synthesize biotin from pimeloyl-CoA derived from pimelate. Biotin is covalently attached to biotin-dependent carboxylase by biotin protein ligase, also known as holocarboxylase synthase in mammals, to form an active holocarboxylase. After degradation of the biotinylated carboxylase into biocytin, it is further degraded by biotinidase to release free biotin, which is recycled in holocarboxylase synthesis. Biotin is catabolized by beta-oxidation of the valeric acid side chain or oxidation of sulfur in the heterocyclic ring.
